Path2Models BMID000000140927: Biosynthesis of vancomycin group antibiotics
Organism: Streptococcus pyogenes serotype M2 (strain MGAS10270)
1 reaction and 2 genes.
The model assigns no subsystems; reactions are grouped by the KEGG pathway of their KEGG reaction, so a group may be only a fragment of its pathway. Arrows are two-way because the pipeline did not curate directions.

- H2O + dTDP-4-dehydro-6-deoxy-alpha-D-glucose ⇌ dTDP-alpha-D-glucose in the intracellular. dTDPglucose 4,6-hydro-lyase (EC 4.2.1.46), encoded by MGAS10270_Spy0795 or MetaCyc_GHYF_850_MONOMER.

Genes: MGAS10270_Spy0795, MetaCyc_GHYF_850_MONOMER